A KEGG organism pathway
Organism: Halomonas sp. KO116 (Prokaryotes > Bacteria > other Gammaproteobacteria > Halomonas)
Projected from a reference pathway through KEGG orthologs, so not all of it need apply to this organism.

Genes:
* KO116_02650: Protein translocase subunit secA [K03070; EC 7.4.2.8]
* KO116_02588: signal peptidase I [K03100; EC 3.4.21.89]
* KO116_00901: Lipoprotein signal peptidase [K03101; EC 3.4.23.36]
* KO116_P100113: Lipoprotein signal peptidase [K03101; EC 3.4.23.36]
* KO116_P100169: Signal peptidase II [K03101; EC 3.4.23.36]
* KO116_P100180: Signal peptidase II [K03101; EC 3.4.23.36]
* KO116_03841: Signal recognition 54 kDa protein [K03106; EC 3.6.5.4]

The pathway described above: Protein export - Halomonas sp. KO116
KEGG pathway hak03060
Class: Genetic Information Processing > Folding, sorting and degradation
